EMBL GEMs Lactobacillus sakei FAM18311: Murein Recycling
Organism: Lactobacillus sakei FAM18311
3 reactions.
The model file names no subsystems; reactions are grouped by the subsystem or pathway that their identifiers have in BiGG, VMH, KEGG or MetaCyc, so a group may be only a fragment of its pathway.

1. Murein D,D-endopeptidase (murein4px4p) (periplasm) (MDDEP1pp)
   H2O + Two disacharide linked murein units, tetrapeptide corsslinked tetrapeptide (A2pm->D-ala) (middle of chain) => Two linked disacharide tetrapeptide murein units (uncrosslinked, middle of chain)  (periplasm)

2. Murein lytic transglycosylase (murein4p4p) (periplasm) (MLTGY1pp)
   Two linked disacharide tetrapeptide murein units (uncrosslinked, middle of chain) => 2 N-Acetyl-D-glucosamine(anhydrous)N-Acetylmuramyl-tetrapeptide  (periplasm)

3. N-Acetyl-D-glucosamine(anhydrous)N-Acetylmuramyl-tetrapeptide amidase (periplasm) (AGM4PApp)
   N-Acetyl-D-glucosamine(anhydrous)N-Acetylmuramyl-tetrapeptide + H2O => L-alanine-D-glutamate-meso-2,6-diaminoheptanedioate-D-alanine + N-Acetyl-D-glucosamine(anhydrous)N-Acetylmuramic acid  (periplasm)